Transport, periplasmatic in Helicobacter pylori GAM231Ai
Subsystem of AGORA2 Helicobacter pylori GAM231Ai, a genome-scale metabolic model of Helicobacter pylori GAM231Ai, version 2.01. It holds 211 reactions.
Reactions are grouped by the subsystem they have in other AGORA2 strains.

reaction | equation | compartment | EC | gene rule | PMID
7-Aminoclonazepam diffusion extracellular to periplasm | 7-Aminoclonazepam [extracellular] <-> 7-Aminoclonazepam [periplasm] | several | - | - | -
7-Aminoclonazepam transport, reversible, hypothetical reaction, periplasmatic | 7-Aminoclonazepam [periplasm] <-> 7-Aminoclonazepam [cytoplasm] | several | - | - | -
acetoacetate diffusion extracellular to periplasm | Acetoacetate [extracellular] <-> Acetoacetate [periplasm] | several | - | - | -
Acetoacetate Transport via Proton Symport, periplasmatic | Acetoacetate [periplasm] + H+ [periplasm] <-> Acetoacetate [cytoplasm] + H+ [cytoplasm] | several | - | - | -
acetate diffusion extracellular to periplasm | Acetate [extracellular] <-> Acetate [periplasm] | several | - | - | -
Acetate Reversible Transport via Proton Symport, periplasmatic | Acetate [periplasm] + H+ [periplasm] <-> Acetate [cytoplasm] + H+ [cytoplasm] | several | - | - | -
Adenosylcobalamin diffusion extracellular to periplasm | Adenosylcobalamin [extracellular] <-> Adenosylcobalamin [periplasm] | several | - | - | -
Adenosylcobalamin transport via ABC system, periplasmatic | Adenosylcobalamin [periplasm] + ATP [cytoplasm] + H2O [cytoplasm] -> Adenosylcobalamin [cytoplasm] + ADP [cytoplasm] + H+ [cytoplasm] + phosphate [cytoplasm] | several | - | - | -
2-Oxoglutarate diffusion extracellular to periplasm | 2-Oxoglutarate [extracellular] <-> 2-Oxoglutarate [periplasm] | several | - | - | -
2-oxoglutarate reversible transport via symport, periplasmatic | 2-Oxoglutarate [periplasm] + H+ [periplasm] <-> 2-Oxoglutarate [cytoplasm] + H+ [cytoplasm] | several | - | - | -
L-alanyl-L-aspartate diffusion extracellular to periplasm | L-alanyl-L-aspartate [extracellular] <-> L-alanyl-L-aspartate [periplasm] | several | - | - | -
L-alanyl-L-aspartate transport via ABC system, periplasmatic | L-alanyl-L-aspartate [periplasm] + ATP [cytoplasm] + H2O [cytoplasm] -> ADP [cytoplasm] + L-alanyl-L-aspartate [cytoplasm] + H+ [cytoplasm] + phosphate [cytoplasm] | several | - | - | -
L-alanyl-L-glutamine diffusion extracellular to periplasm | L-alanyl-L-glutamine [extracellular] <-> L-alanyl-L-glutamine [periplasm] | several | - | - | -
L-alanyl-L-glutamine transport via ABC system, periplasmatic | L-alanyl-L-glutamine [periplasm] + ATP [cytoplasm] + H2O [cytoplasm] -> ADP [cytoplasm] + L-alanyl-L-glutamine [cytoplasm] + H+ [cytoplasm] + phosphate [cytoplasm] | several | - | - | -
L-alanyl-L-glutamate diffusion extracellular to periplasm | L-alanyl-L-glutamate [extracellular] <-> L-alanyl-L-glutamate [periplasm] | several | - | - | -
L-alanyl-L-glutamate transport via ABC system, periplasmatic | L-alanyl-L-glutamate [periplasm] + ATP [cytoplasm] + H2O [cytoplasm] -> ADP [cytoplasm] + L-alanyl-L-glutamate [cytoplasm] + H+ [cytoplasm] + phosphate [cytoplasm] | several | - | - | -
L-alanylglycine diffusion extracellular to periplasm | L-alanylglycine [extracellular] <-> L-alanylglycine [periplasm] | several | - | - | -
L-alanylglycine transport via ABC system, periplasmatic | L-alanylglycine [periplasm] + ATP [cytoplasm] + H2O [cytoplasm] -> ADP [cytoplasm] + L-alanylglycine [cytoplasm] + H+ [cytoplasm] + phosphate [cytoplasm] | several | - | - | -
L-alanyl-L-histidine diffusion extracellular to periplasm | L-alanyl-L-histidine [extracellular] <-> L-alanyl-L-histidine [periplasm] | several | - | - | -
L-alanyl-L-histidine transport via ABC system, periplasmatic | L-alanyl-L-histidine [periplasm] + ATP [cytoplasm] + H2O [cytoplasm] -> ADP [cytoplasm] + L-alanyl-L-histidine [cytoplasm] + H+ [cytoplasm] + phosphate [cytoplasm] | several | - | - | -
L-alanyl-L-leucine diffusion extracellular to periplasm | L-alanyl-L-leucine [extracellular] <-> L-alanyl-L-leucine [periplasm] | several | - | - | -
L-alanyl-L-leucine transport via ABC system, periplasmatic | L-alanyl-L-leucine [periplasm] + ATP [cytoplasm] + H2O [cytoplasm] -> ADP [cytoplasm] + L-alanyl-L-leucine [cytoplasm] + H+ [cytoplasm] + phosphate [cytoplasm] | several | - | - | -
L-alanyl-L-threonine diffusion extracellular to periplasm | L-alanyl-L-threonine [extracellular] <-> L-alanyl-L-threonine [periplasm] | several | - | - | -
L-alanyl-L-threonine transport via ABC system, periplasmatic | L-alanyl-L-threonine [periplasm] + ATP [cytoplasm] + H2O [cytoplasm] -> ADP [cytoplasm] + L-alanyl-L-threonine [cytoplasm] + H+ [cytoplasm] + phosphate [cytoplasm] | several | - | - | -
L-alanine diffusion extracellular to periplasm | L-alanine [extracellular] <-> L-alanine [periplasm] | several | - | - | -
L-Alanine Reversible Transport via Proton Symport, periplasmatic | L-alanine [periplasm] + H+ [periplasm] <-> L-alanine [cytoplasm] + H+ [cytoplasm] | several | - | - | -
7-Amino Nitrozepam diffusion extracellular to periplasm | 7-Amino Nitrozepam [extracellular] <-> 7-Amino Nitrozepam [periplasm] | several | - | - | -
7-Amino Nitrozepam transport, reversible, hypothetical reaction, periplasmatic | 7-Amino Nitrozepam [periplasm] <-> 7-Amino Nitrozepam [cytoplasm] | several | - | - | -
L-arginine diffusion extracellular to periplasm | L-arginine [extracellular] <-> L-arginine [periplasm] | several | - | - | -
L arginine transport in via proton symport, periplasmatic | L-arginine [periplasm] + H+ [periplasm] -> L-arginine [cytoplasm] + H+ [cytoplasm] | several | - | - | -
L-asparagine diffusion extracellular to periplasm | L-asparagine [extracellular] <-> L-asparagine [periplasm] | several | - | - | -
L-asparagine reversible transport via proton symport, periplasmatic | L-asparagine [periplasm] + H+ [periplasm] <-> L-asparagine [cytoplasm] + H+ [cytoplasm] | several | - | - | -
L-aspartate diffusion extracellular to periplasm | L-aspartate [extracellular] <-> L-aspartate [periplasm] | several | - | - | -
L-aspartate reversible transport via proton symport, periplasmatic | L-aspartate [periplasm] + H+ [periplasm] <-> L-aspartate [cytoplasm] + H+ [cytoplasm] | several | - | - | -
Biotin diffusion extracellular to periplasm | Biotin [extracellular] <-> Biotin [periplasm] | several | - | - | -
butyrate diffusion extracellular to periplasm | Butyrate [extracellular] <-> Butyrate [periplasm] | several | - | - | -
Butyrate Transport via Proton Symport, Reversible, periplasmatic | Butyrate [periplasm] + H+ [periplasm] <-> Butyrate [cytoplasm] + H+ [cytoplasm] | several | - | - | -
Benzamide transport via proton symport, periplasm | Benzamide [periplasm] + H+ [periplasm] <-> Benzamide [cytoplasm] + H+ [cytoplasm] | several | - | - | -
beta-glucuronidase reaction product export Benzoate, periplasmatic | benzoate [cytoplasm] -> benzoate [periplasm] | several | - | - | -
benzoate diffusion extracellular to periplasm | benzoate [extracellular] <-> benzoate [periplasm] | several | - | - | -
chenodeoxycholate diffusion extracellular to periplasm | chenodeoxycholate [extracellular] <-> chenodeoxycholate [periplasm] | several | - | - | -
calcium(2+) diffusion extracellular to periplasm | calcium(2+) [extracellular] <-> calcium(2+) [periplasm] | several | 3.6.3.8 | - | -
Calcium transport via proton antiport, irreversible, periplasmatic | calcium(2+) [periplasm] + H+ [cytoplasm] -> calcium(2+) [cytoplasm] + H+ [periplasm] | several | - | - | -
L-cysteinylglycine diffusion extracellular to periplasm | L-cysteinylglycine [extracellular] <-> L-cysteinylglycine [periplasm] | several | - | - | -
L-cysteinylglycine transport via ABC system, periplasmatic | ATP [cytoplasm] + L-cysteinylglycine [periplasm] + H2O [cytoplasm] -> ADP [cytoplasm] + L-cysteinylglycine [cytoplasm] + H+ [cytoplasm] + phosphate [cytoplasm] | several | - | - | -
Chloramphenicol diffusion extracellular to periplasm | Chloramphenicol [extracellular] <-> Chloramphenicol [periplasm] | several | - | - | -
Chloramphenicol transport, reversible, hypothetical reaction, periplasmatic | Chloramphenicol [periplasm] <-> Chloramphenicol [cytoplasm] | several | - | - | -
Cholate diffusion extracellular to periplasm | Cholate [extracellular] <-> Cholate [periplasm] | several | - | - | -
Chloride diffusion extracellular to periplasm | Chloride [extracellular] <-> Chloride [periplasm] | several | - | - | -
Major Facilitator(MFS) TCDB:2.A.1.14.6, periplasmatic | Chloride [periplasm] <-> Chloride [cytoplasm] | several | - | - | -
carbon dioxide diffusion extracellular to periplasm | CO2 [extracellular] <-> CO2 [periplasm] | several | - | - | -
CO2 Transporter via Diffusion, periplasmatic | CO2 [periplasm] <-> CO2 [cytoplasm] | several | - | - | -
Co2+ diffusion extracellular to periplasm | Co2+ [extracellular] <-> Co2+ [periplasm] | several | - | - | -
cobalt transport in/out via permease (no H+), periplasmatic | Co2+ [cytoplasm] <-> Co2+ [periplasm] | several | - | - | -
Cu2+ diffusion extracellular to periplasm | Cu2+ [extracellular] <-> Cu2+ [periplasm] | several | - | - | -
Copper transport via ABC system, periplasmatic | ATP [cytoplasm] + Cu2+ [periplasm] + H2O [cytoplasm] -> ADP [cytoplasm] + Cu2+ [cytoplasm] + H+ [cytoplasm] + phosphate [cytoplasm] | several | - | - | -
L-cysteine diffusion extracellular to periplasm | L-cysteine [extracellular] <-> L-cysteine [periplasm] | several | - | - | -
L-cysteine reversible transport via proton symport, periplasmatic | L-cysteine [periplasm] + H+ [periplasm] <-> L-cysteine [cytoplasm] + H+ [cytoplasm] | several | - | - | -
Clonazepam diffusion extracellular to periplasm | Clonazepam [extracellular] <-> Clonazepam [periplasm] | several | - | - | -
Clonazepam transport, reversible, hypothetical reaction, periplasmatic | Clonazepam [periplasm] <-> Clonazepam [cytoplasm] | several | - | - | -
deoxycholic acid diffusion extracellular to periplasm | deoxycholic acid [extracellular] <-> deoxycholic acid [periplasm] | several | - | - | -
glycochenodeoxycholate diffusion extracellular to periplasm | glycochenodeoxycholate [extracellular] <-> glycochenodeoxycholate [periplasm] | several | - | - | -
Fe2+ diffusion extracellular to periplasm | Fe2+ [extracellular] <-> Fe2+ [periplasm] | several | - | - | -
iron (II) transport via ABC system, periplasmatic | ATP [cytoplasm] + Fe2+ [periplasm] + H2O [cytoplasm] -> ADP [cytoplasm] + Fe2+ [cytoplasm] + H+ [cytoplasm] + phosphate [cytoplasm] | several | - | - | -
Fe3+ diffusion extracellular to periplasm | Fe3+ [extracellular] <-> Fe3+ [periplasm] | several | - | - | -
iron (III) transport via ABC system, periplasmatic | ATP [cytoplasm] + Fe3+ [periplasm] + H2O [cytoplasm] -> ADP [cytoplasm] + Fe3+ [cytoplasm] + H+ [cytoplasm] + phosphate [cytoplasm] | several | 3.6.3.30 | - | -
Folate diffusion extracellular to periplasm | Folate [extracellular] <-> Folate [periplasm] | several | - | - | -
FOLt, periplasmatic | Folate [periplasm] + H+ [periplasm] <-> Folate [cytoplasm] + H+ [cytoplasm] | several | - | - | -
Fumarate diffusion extracellular to periplasm | Fumarate [extracellular] <-> Fumarate [periplasm] | several | - | - | -
fumarate reversible transport via symport, periplasmatic | Fumarate [periplasm] + H+ [periplasm] <-> Fumarate [cytoplasm] + H+ [cytoplasm] | several | - | - | -
D-Galactose diffusion extracellular to periplasm | D-Galactose [extracellular] <-> D-Galactose [periplasm] | several | - | - | -
D-Galactose Transport via Proton Symport, periplasmatic | D-Galactose [periplasm] + 2 H+ [periplasm] <-> D-Galactose [cytoplasm] + 2 H+ [cytoplasm] | several | - | - | -
Glycocholate diffusion extracellular to periplasm | glycocholate [extracellular] <-> glycocholate [periplasm] | several | - | - | -
D-gluconate diffusion extracellular to periplasm | D-gluconate [extracellular] <-> D-gluconate [periplasm] | several | - | - | -
D-gluconate transport via proton symport, reversible, periplasmatic | D-gluconate [periplasm] + H+ [periplasm] <-> D-gluconate [cytoplasm] + H+ [cytoplasm] | several | - | - | -
D-glucose diffusion extracellular to periplasm | D-glucose [extracellular] <-> D-glucose [periplasm] | several | - | - | -
D-glucose transport in via proton symport, periplasmatic | D-glucose [periplasm] + H+ [periplasm] -> D-glucose [cytoplasm] + H+ [cytoplasm] | several | - | - | -
L-glutamine diffusion extracellular to periplasm | L-glutamine [extracellular] <-> L-glutamine [periplasm] | several | - | - | -
L-glutamate diffusion extracellular to periplasm | L-glutamate [extracellular] <-> L-glutamate [periplasm] | several | - | - | -
Na+/glutamate symport (reversible), periplasmatic | L-glutamate [periplasm] + Sodium [periplasm] <-> L-glutamate [cytoplasm] + Sodium [cytoplasm] | several | - | - | -
Glycyl-L-asparagine diffusion extracellular to periplasm | Glycyl-L-asparagine [extracellular] <-> Glycyl-L-asparagine [periplasm] | several | - | - | -
Glycyl-L-asparagine transport via ABC system, periplasmatic | ATP [cytoplasm] + Glycyl-L-asparagine [periplasm] + H2O [cytoplasm] -> ADP [cytoplasm] + Glycyl-L-asparagine [cytoplasm] + H+ [cytoplasm] + phosphate [cytoplasm] | several | - | - | -
Glycyl-L-aspartate diffusion extracellular to periplasm | Glycyl-L-aspartate [extracellular] <-> Glycyl-L-aspartate [periplasm] | several | - | - | -
Glycyl-L-aspartate transport via ABC system, periplasmatic | ATP [cytoplasm] + Glycyl-L-aspartate [periplasm] + H2O [cytoplasm] -> ADP [cytoplasm] + Glycyl-L-aspartate [cytoplasm] + H+ [cytoplasm] + phosphate [cytoplasm] | several | - | - | -
glycine betaine diffusion extracellular to periplasm | glycine betaine [extracellular] <-> glycine betaine [periplasm] | several | - | - | -
Glycine betaine transport via ABC system, periplasmatic | ATP [cytoplasm] + glycine betaine [periplasm] + H2O [cytoplasm] -> ADP [cytoplasm] + glycine betaine [cytoplasm] + H+ [cytoplasm] + phosphate [cytoplasm] | several | - | - | -
Gly-Cys diffusion extracellular to periplasm | Gly-Cys [extracellular] <-> Gly-Cys [periplasm] | several | - | - | -
Gly-Cys ABC transporter, periplasmatic | ATP [cytoplasm] + Gly-Cys [periplasm] + H2O [cytoplasm] -> ADP [cytoplasm] + Gly-Cys [cytoplasm] + H+ [cytoplasm] + phosphate [cytoplasm] | several | - | - | -
Glycerol diffusion extracellular to periplasm | Glycerol [extracellular] <-> Glycerol [periplasm] | several | - | - | -
Glycerol Transport via Channel, periplasmatic | Glycerol [cytoplasm] <-> Glycerol [periplasm] | several | - | - | -
Glycyl-L-glutamine diffusion extracellular to periplasm | Glycyl-L-glutamine [extracellular] <-> Glycyl-L-glutamine [periplasm] | several | - | - | -
Glycyl-L-glutamine transport via ABC system, periplasmatic | ATP [cytoplasm] + Glycyl-L-glutamine [periplasm] + H2O [cytoplasm] -> ADP [cytoplasm] + Glycyl-L-glutamine [cytoplasm] + H+ [cytoplasm] + phosphate [cytoplasm] | several | - | - | -
Glycyl-L-glutamate diffusion extracellular to periplasm | Glycyl-L-glutamate [extracellular] <-> Glycyl-L-glutamate [periplasm] | several | - | - | -
Glycyl-L-glutamate transport via ABC system, periplasmatic | ATP [cytoplasm] + Glycyl-L-glutamate [periplasm] + H2O [cytoplasm] -> ADP [cytoplasm] + Glycyl-L-glutamate [cytoplasm] + H+ [cytoplasm] + phosphate [cytoplasm] | several | - | - | -
Glycylleucine diffusion extracellular to periplasm | Glycylleucine [extracellular] <-> Glycylleucine [periplasm] | several | - | - | -
Transport of Glycylleucine by the Apical Pept1 Amino Acid Transporters, periplasmatic | Glycylleucine [periplasm] + H+ [periplasm] -> Glycylleucine [cytoplasm] + H+ [cytoplasm] | several | - | - | -
Glycyl-L-methionine diffusion extracellular to periplasm | Glycyl-L-methionine [extracellular] <-> Glycyl-L-methionine [periplasm] | several | - | - | -
Glycyl-L-methionine transport via ABC system, periplasmatic | ATP [cytoplasm] + Glycyl-L-methionine [periplasm] + H2O [cytoplasm] -> ADP [cytoplasm] + Glycyl-L-methionine [cytoplasm] + H+ [cytoplasm] + phosphate [cytoplasm] | several | - | - | -
Glycylphenylalanine diffusion extracellular to periplasm | Glycylphenylalanine [extracellular] <-> Glycylphenylalanine [periplasm] | several | - | - | -
Glycyl-L-phenylalanine transport via ABC system, periplasmatic | ATP [cytoplasm] + Glycylphenylalanine [periplasm] + H2O [cytoplasm] -> ADP [cytoplasm] + Glycylphenylalanine [cytoplasm] + H+ [cytoplasm] + phosphate [cytoplasm] | several | - | - | -
Glycylproline diffusion extracellular to periplasm | Glycylproline [extracellular] <-> Glycylproline [periplasm] | several | - | - | -
Glycyl-L-proline transport via ABC system, periplasmatic | ATP [cytoplasm] + Glycylproline [periplasm] + H2O [cytoplasm] -> ADP [cytoplasm] + Glycylproline [cytoplasm] + H+ [cytoplasm] + phosphate [cytoplasm] | several | - | - | -
Glycyl-L-tyrosine diffusion extracellular to periplasm | Glycyl-L-tyrosine [extracellular] <-> Glycyl-L-tyrosine [periplasm] | several | - | - | -
Glycyl-L-tyrosine transport via ABC system, periplasmatic | ATP [cytoplasm] + Glycyl-L-tyrosine [periplasm] + H2O [cytoplasm] -> ADP [cytoplasm] + Glycyl-L-tyrosine [cytoplasm] + H+ [cytoplasm] + phosphate [cytoplasm] | several | - | - | -
Glycine diffusion extracellular to periplasm | Glycine [extracellular] <-> Glycine [periplasm] | several | - | - | -
Water diffusion extracellular to periplasm | H2O [extracellular] <-> H2O [periplasm] | several | - | - | -
H2O Transport via Diffusion, periplasmatic | H2O [periplasm] <-> H2O [cytoplasm] | several | - | - | -
Hydrogen sulfide diffusion extracellular to periplasm | Hydrogen sulfide [extracellular] <-> Hydrogen sulfide [periplasm] | several | - | - | -
h2s transport (diffusion), periplasmatic | Hydrogen sulfide [periplasm] <-> Hydrogen sulfide [cytoplasm] | several | - | - | -
L-histidine diffusion extracellular to periplasm | L-histidine [extracellular] <-> L-histidine [periplasm] | several | - | - | -
L-histidine reversible transport via proton symport, periplasmatic | H+ [periplasm] + L-histidine [periplasm] <-> H+ [cytoplasm] + L-histidine [cytoplasm] | several | - | - | -
Hypoxanthine diffusion extracellular to periplasm | Hypoxanthine [extracellular] <-> Hypoxanthine [periplasm] | several | - | - | -
Hypoxanthine Transport, periplasmatic | Hypoxanthine [periplasm] <-> Hypoxanthine [cytoplasm] | several | - | - | -
proton diffusion extracellular to periplasm | H+ [extracellular] <-> H+ [periplasm] | several | - | - | -
L-isoleucine diffusion extracellular to periplasm | L-isoleucine [extracellular] <-> L-isoleucine [periplasm] | several | - | - | -
L-isoleucine reversible transport via proton symport, periplasmatic | H+ [periplasm] + L-isoleucine [periplasm] <-> H+ [cytoplasm] + L-isoleucine [cytoplasm] | several | - | - | -
potassium diffusion extracellular to periplasm | potassium [extracellular] <-> potassium [periplasm] | several | - | - | -
potassium transport via uniport reversible (facilitated diffusion), periplasmatic | potassium [periplasm] <-> potassium [cytoplasm] | several | - | - | -
ZN2t4, periplasmatic | H+ [periplasm] + potassium [periplasm] + Zinc [cytoplasm] <-> H+ [cytoplasm] + potassium [cytoplasm] + Zinc [periplasm] | several | - | - | -
Zinc diffusion extracellular to periplasm | Zinc [extracellular] <-> Zinc [periplasm] | several | - | - | -
L-lactate diffusion extracellular to periplasm | L-lactate [extracellular] <-> L-lactate [periplasm] | several | - | - | -
L-Lactate Reversible Transport via Proton Symport, periplasmatic | H+ [periplasm] + L-lactate [periplasm] <-> H+ [cytoplasm] + L-lactate [cytoplasm] | several | - | - | -
L-leucine diffusion extracellular to periplasm | L-leucine [extracellular] <-> L-leucine [periplasm] | several | - | - | -
L-leucine reversible transport via proton symport, periplasmatic | H+ [periplasm] + L-leucine [periplasm] <-> H+ [cytoplasm] + L-leucine [cytoplasm] | several | - | - | -
L-lysine diffusion extracellular to periplasm | L-lysine [extracellular] <-> L-lysine [periplasm] | several | - | - | -
L-lysine transport out via proton antiport (cytoplasm to extracellular), periplasmatic | H+ [periplasm] + L-lysine [cytoplasm] -> H+ [cytoplasm] + L-lysine [periplasm] | several | - | - | -
Glycodeoxycholic Acid diffusion extracellular to periplasm | Glycodeoxycholic Acid [extracellular] <-> Glycodeoxycholic Acid [periplasm] | several | - | - | -
(S)-malate(2-) diffusion extracellular to periplasm | L-malate [extracellular] <-> L-malate [periplasm] | several | - | - | -
na1[c]/malate symporter, periplasmatic | L-malate [periplasm] + Sodium [periplasm] <-> L-malate [cytoplasm] + Sodium [cytoplasm] | several | - | - | -
L-malate reversible transport via proton symport, periplasmatic | H+ [periplasm] + L-malate [periplasm] <-> H+ [cytoplasm] + L-malate [cytoplasm] | several | - | - | -
L-methionyl-L-alanine diffusion extracellular to periplasm | L-methionyl-L-alanine [extracellular] <-> L-methionyl-L-alanine [periplasm] | several | - | - | -
L-methionyl-L-alanine transport via ABC system, periplasmatic | ATP [cytoplasm] + H2O [cytoplasm] + L-methionyl-L-alanine [periplasm] -> ADP [cytoplasm] + H+ [cytoplasm] + L-methionyl-L-alanine [cytoplasm] + phosphate [cytoplasm] | several | - | - | -
L-methionine-R-sulfoxide diffusion extracellular to periplasm | L-methionine-R-sulfoxide [extracellular] <-> L-methionine-R-sulfoxide [periplasm] | several | - | - | -
L-methionine R-oxide transport via ABC system, periplasmatic | ATP [cytoplasm] + H2O [cytoplasm] + L-methionine-R-sulfoxide [periplasm] -> ADP [cytoplasm] + H+ [cytoplasm] + L-methionine-R-sulfoxide [cytoplasm] + phosphate [cytoplasm] | several | - | - | -
L-Methionine Sulfoxide diffusion extracellular to periplasm | L-Methionine Sulfoxide [extracellular] <-> L-Methionine Sulfoxide [periplasm] | several | - | - | -
L-methionine S-oxide transport via ABC system, periplasmatic | ATP [cytoplasm] + H2O [cytoplasm] + L-Methionine Sulfoxide [periplasm] -> ADP [cytoplasm] + H+ [cytoplasm] + L-Methionine Sulfoxide [cytoplasm] + phosphate [cytoplasm] | several | - | - | -
D-Methionine diffusion extracellular to periplasm | D-Methionine [extracellular] <-> D-Methionine [periplasm] | several | - | - | -
D-methionine transport via ABC system, periplasmatic | ATP [cytoplasm] + H2O [cytoplasm] + D-Methionine [periplasm] -> ADP [cytoplasm] + H+ [cytoplasm] + D-Methionine [cytoplasm] + phosphate [cytoplasm] | several | - | - | -
L-methionine diffusion extracellular to periplasm | L-methionine [extracellular] <-> L-methionine [periplasm] | several | - | - | -
L-methionine transport via ABC system, periplasmatic | ATP [cytoplasm] + H2O [cytoplasm] + L-methionine [periplasm] -> ADP [cytoplasm] + H+ [cytoplasm] + L-methionine [cytoplasm] + phosphate [cytoplasm] | several | - | - | -
magnesium diffusion extracellular to periplasm | magnesium [extracellular] <-> magnesium [periplasm] | several | - | - | -
magnesium transport via ABC system, periplasmatic | ATP [cytoplasm] + H2O [cytoplasm] + magnesium [periplasm] -> ADP [cytoplasm] + H+ [cytoplasm] + magnesium [cytoplasm] + phosphate [cytoplasm] | several | - | - | -
magnesium transport in/out via permease (no H+), periplasmatic | magnesium [cytoplasm] <-> magnesium [periplasm] | several | - | - | -
Menaquinone Secretion/ Uptake (Menaquinone 8), periplasmatic | Menaquinone 8 [cytoplasm] <-> Menaquinone 8 [periplasm] | several | - | - | -
Menaquinone 8 diffusion extracellular to periplasm | Menaquinone 8 [extracellular] <-> Menaquinone 8 [periplasm] | several | - | - | -
Mn2+ diffusion extracellular to periplasm | Mn2+ [extracellular] <-> Mn2+ [periplasm] | several | - | - | -
manganese transport in via proton symport, periplasmatic | H+ [periplasm] + Mn2+ [periplasm] -> H+ [cytoplasm] + Mn2+ [cytoplasm] | several | - | - | -
Sodium diffusion extracellular to periplasm | Sodium [extracellular] <-> Sodium [periplasm] | several | - | - | -
Nicotinic acid transport by proton symport reversible, periplasmatic | H+ [cytoplasm] + Nicotinate [cytoplasm] <-> H+ [periplasm] + Nicotinate [periplasm] | several | - | - | -
Nicotinate diffusion extracellular to periplasm | Nicotinate [extracellular] <-> Nicotinate [periplasm] | several | - | - | -
nark, periplasmatic | Nitrite [cytoplasm] -> Nitrite [periplasm] | several | - | - | -
Nitrite diffusion extracellular to periplasm | Nitrite [extracellular] <-> Nitrite [periplasm] | several | - | - | -
sodium transport out via proton antiport, periplasmatic | H+ [periplasm] + Sodium [cytoplasm] -> H+ [cytoplasm] + Sodium [periplasm] | several | - | - | -
Nicotinamide transport by proton symport reversible, periplasmatic | H+ [cytoplasm] + Nicotinamide [cytoplasm] <-> H+ [periplasm] + Nicotinamide [periplasm] | several | - | - | -
Nicotinamide diffusion extracellular to periplasm | Nicotinamide [extracellular] <-> Nicotinamide [periplasm] | several | - | - | -
Nitrosochloramphenicol diffusion extracellular to periplasm | Nitrosochloramphenicol [extracellular] <-> Nitrosochloramphenicol [periplasm] | several | - | - | -
Nitrosochloramphenicol transport, reversible, hypothetical reaction, periplasmatic | Nitrosochloramphenicol [periplasm] <-> Nitrosochloramphenicol [cytoplasm] | several | - | - | -
Transport of Ammonium ion, periplasmatic | Ammonium [periplasm] <-> Ammonium [cytoplasm] | several | - | - | -
Ammonium diffusion extracellular to periplasm | Ammonium [extracellular] <-> Ammonium [periplasm] | several | - | - | -
nickel diffusion extracellular to periplasm | nickel [extracellular] <-> nickel [periplasm] | several | - | - | -
nickel transport via ABC system, periplasmatic | ATP [cytoplasm] + H2O [cytoplasm] + nickel [periplasm] -> ADP [cytoplasm] + H+ [cytoplasm] + nickel [cytoplasm] + phosphate [cytoplasm] | several | - | - | -
Nitrazepam, Benzalin, Neozepam diffusion extracellular to periplasm | Nitrazepam, Benzalin, Neozepam [extracellular] <-> Nitrazepam, Benzalin, Neozepam [periplasm] | several | - | - | -
Nitrazepam transport, reversible, hypothetical reaction, periplasmatic | Nitrazepam, Benzalin, Neozepam [periplasm] <-> Nitrazepam, Benzalin, Neozepam [cytoplasm] | several | - | - | -
O2 transport in via diffusion, periplasmatic | O2 [periplasm] -> O2 [cytoplasm] | several | - | - | -
O2 diffusion extracellular to periplasm | O2 [extracellular] <-> O2 [periplasm] | several | - | - | -
Protoheme diffusion extracellular to periplasm | Protoheme [extracellular] <-> Protoheme [periplasm] | several | - | - | -
Heme transport via ABC system, periplasmatic | ATP [cytoplasm] + H2O [cytoplasm] + Protoheme [periplasm] -> ADP [cytoplasm] + H+ [cytoplasm] + Protoheme [cytoplasm] + phosphate [cytoplasm] | several | - | - | -
L-phenylalanine diffusion extracellular to periplasm | L-phenylalanine [extracellular] <-> L-phenylalanine [periplasm] | several | - | - | -
L-phenylalanine reversible transport via proton symport, periplasmatic | H+ [periplasm] + L-phenylalanine [periplasm] <-> H+ [cytoplasm] + L-phenylalanine [cytoplasm] | several | - | - | -
Pimelate diffusion extracellular to periplasm | Pimelate [extracellular] <-> Pimelate [periplasm] | several | - | - | -
pimelate transport via diffusion, reversible, periplasmatic | Pimelate [periplasm] <-> Pimelate [cytoplasm] | several | - | - | -
Transport of Orthophosphate, periplasmatic | H+ [periplasm] + phosphate [periplasm] <-> H+ [cytoplasm] + phosphate [cytoplasm] | several | - | - | -
hydrogenphosphate diffusion extracellular to periplasm | phosphate [extracellular] <-> phosphate [periplasm] | several | - | - | -
(R)-Pantothenate diffusion extracellular to periplasm | (R)-Pantothenate [extracellular] <-> (R)-Pantothenate [periplasm] | several | - | - | -
Pantothenate sodium symporter, periplasmatic | Sodium [periplasm] + (R)-Pantothenate [periplasm] -> Sodium [cytoplasm] + (R)-Pantothenate [cytoplasm] | several | - | - | -
Diphosphate export via proton symport, periplasmatic | H+ [cytoplasm] + Diphosphate [cytoplasm] -> H+ [periplasm] + Diphosphate [periplasm] | several | - | - | -
Diphosphate diffusion extracellular to periplasm | Diphosphate [extracellular] <-> Diphosphate [periplasm] | several | - | - | -
L-proline diffusion extracellular to periplasm | L-proline [extracellular] <-> L-proline [periplasm] | several | - | - | -
Transport of Proline via Pat4, periplasmatic | L-proline [periplasm] <-> L-proline [cytoplasm] | several | - | - | -
L-proline transport via ABC system, periplasmatic | ATP [cytoplasm] + H2O [cytoplasm] + L-proline [periplasm] -> ADP [cytoplasm] + H+ [cytoplasm] + phosphate [cytoplasm] + L-proline [cytoplasm] | several | - | - | -
L proline transport in via proton symport, periplasmatic | H+ [periplasm] + L-proline [periplasm] -> H+ [cytoplasm] + L-proline [cytoplasm] | several | - | - | -
Na+/Proline-L Symporter, periplasmatic | Sodium [periplasm] + L-proline [periplasm] -> Sodium [cytoplasm] + L-proline [cytoplasm] | several | - | - | -
Putrescine diffusion extracellular to periplasm | Putrescine [extracellular] <-> Putrescine [periplasm] | several | - | - | -
putrescine transport in via proton symport, periplasmatic | H+ [periplasm] + Putrescine [periplasm] -> H+ [cytoplasm] + Putrescine [cytoplasm] | several | - | - | -
Pyridoxine diffusion extracellular to periplasm | Pyridoxine [extracellular] <-> Pyridoxine [periplasm] | several | - | - | -
Pyridoxine transport via ECF transporter, periplasmatic | ATP [cytoplasm] + H2O [cytoplasm] + Pyridoxine [periplasm] -> ADP [cytoplasm] + H+ [cytoplasm] + phosphate [cytoplasm] + Pyridoxine [cytoplasm] | several | - | - | -
pyruvate diffusion extracellular to periplasm | Pyruvate [extracellular] <-> Pyruvate [periplasm] | several | - | - | -
Transport of Pyruvate Reversible via Proton Symport, periplasmatic | H+ [periplasm] + Pyruvate [periplasm] <-> H+ [cytoplasm] + Pyruvate [cytoplasm] | several | - | - | -
Riboflavin diffusion extracellular to periplasm | Riboflavin [extracellular] <-> Riboflavin [periplasm] | several | - | - | -
riboflavin transport in via proton symport reversible, periplasmatic | H+ [periplasm] + Riboflavin [periplasm] <-> H+ [cytoplasm] + Riboflavin [cytoplasm] | several | - | - | -
L-serine diffusion extracellular to periplasm | L-serine [extracellular] <-> L-serine [periplasm] | several | - | - | -
Major Facilitator (Mfs) Tcdb:2.A.18.8.1, periplasmatic | H+ [periplasm] + L-serine [periplasm] -> H+ [cytoplasm] + L-serine [cytoplasm] | several | - | - | -
Major Facilitator (Mfs) Tcdb:2.A.1.44.1, periplasmatic | L-serine [periplasm] <-> L-serine [cytoplasm] | several | - | - | -
sulfate diffusion extracellular to periplasm | sulfate [extracellular] <-> sulfate [periplasm] | several | - | - | -
sulfate transport in via proton symport, periplasmatic | H+ [periplasm] + sulfate [periplasm] <-> H+ [cytoplasm] + sulfate [cytoplasm] | several | - | - | -
Spermidine diffusion extracellular to periplasm | Spermidine [extracellular] <-> Spermidine [periplasm] | several | - | - | -
spermidine transport via ABC system, periplasmatic | ATP [cytoplasm] + H2O [cytoplasm] + Spermidine [periplasm] -> ADP [cytoplasm] + H+ [cytoplasm] + phosphate [cytoplasm] + Spermidine [cytoplasm] | several | 3.6.3.31 | - | -
Succinate diffusion extracellular to periplasm | Succinate [extracellular] <-> Succinate [periplasm] | several | - | - | -
succinate transport via proton symport, periplasmatic | H+ [periplasm] + Succinate [periplasm] <-> H+ [cytoplasm] + Succinate [cytoplasm] | several | - | - | -
Taurine diffusion extracellular to periplasm | Taurine [extracellular] <-> Taurine [periplasm] | several | - | - | -
Taurocholate diffusion extracellular to periplasm | taurocholate [extracellular] <-> taurocholate [periplasm] | several | - | - | -
taurochenodeoxycholate diffusion extracellular to periplasm | taurochenodeoxycholate [extracellular] <-> taurochenodeoxycholate [periplasm] | several | - | - | -
Taurodeoxycholic acid diffusion extracellular to periplasm | Taurodeoxycholic acid [extracellular] <-> Taurodeoxycholic acid [periplasm] | several | - | - | -
Thiamin diffusion extracellular to periplasm | Thiamin [extracellular] <-> Thiamin [periplasm] | several | - | - | -
Thiamine Transport in via Proton Antiport, periplasmatic | H+ [cytoplasm] + Thiamin [periplasm] <-> H+ [periplasm] + Thiamin [cytoplasm] | several | - | - | -
Thymidine diffusion extracellular to periplasm | Thymidine [extracellular] <-> Thymidine [periplasm] | several | - | - | -
Thymidine Transport in via Proton Symport Reversible, periplasmatic | H+ [periplasm] + Thymidine [periplasm] <-> H+ [cytoplasm] + Thymidine [cytoplasm] | several | - | - | -
Urea diffusion extracellular to periplasm | Urea [extracellular] <-> Urea [periplasm] | several | - | - | -
Urea Transport via Facilitate Diffusion, periplasmatic | Urea [periplasm] <-> Urea [cytoplasm] | several | - | - | -
L-valine diffusion extracellular to periplasm | L-valine [extracellular] <-> L-valine [periplasm] | several | - | - | -
L-valine reversible transport via proton symport, periplasmatic | H+ [periplasm] + L-valine [periplasm] <-> H+ [cytoplasm] + L-valine [cytoplasm] | several | - | - | -